Glutamate metabolism in Bifidobacterium catenulatum DSM 16992
Subsystem of AGORA2 Bifidobacterium catenulatum DSM 16992, a genome-scale metabolic model of Bifidobacterium catenulatum DSM 16992, version 2.01. It holds 7 reactions and 9 genes.

1. glutamate racemase, EC 5.1.1.3
   D-Glutamate ⇌ L-glutamate  (cytosol)
   Genes: 566552.6.327.peg

2. L-Alanine Transaminase, EC 2.6.1.2
   2-Oxoglutarate + L-alanine ⇌ L-glutamate + Pyruvate  (cytosol)
   Genes: 566552.6.661.peg

3. Glutamine Synthetase, EC 6.3.1.2
   ATP + L-glutamate + Ammonium → ADP + L-glutamine + proton + hydrogenphosphate  (cytosol)
   Genes: 566552.6.369_18.peg or 566552.6.548_18.peg

4. L-Glutamate:NADP+ oxidoreductase (transaminating), EC 1.4.1.13
   2 L-glutamate + Nicotinamide adenine dinucleotide phosphate ⇌ 2-Oxoglutarate + L-glutamine + proton + Nicotinamide adenine dinucleotide phosphate - reduced  (cytosol)
   Genes: 566552.4.peg.794 and 566552.4.peg.795

5. glutamate dehydrogenase (NADP), EC 1.4.1.4
   L-glutamate + Water + Nicotinamide adenine dinucleotide phosphate ⇌ 2-Oxoglutarate + proton + Nicotinamide adenine dinucleotide phosphate - reduced + Ammonium  (cytosol)
   Genes: 566552.6.34_8.peg

6. glutamate synthase (NADH2), EC 1.4.1.13
   2-Oxoglutarate + L-glutamine + proton + Nicotinamide adenine dinucleotide - reduced → 2 L-glutamate + Nicotinamide adenine dinucleotide  (cytosol)
   Genes: 566552.6.807_2.peg or 566552.6.808_1.peg

7. glutamate synthase (NADPH), EC 1.4.1.13
   2-Oxoglutarate + L-glutamine + proton + Nicotinamide adenine dinucleotide phosphate - reduced → 2 L-glutamate + Nicotinamide adenine dinucleotide phosphate  (cytosol)
   Genes: 566552.4.peg.794 and 566552.4.peg.795